Prokaryote_Universal (emmamglass/reconstructor): alpha-tocopherol degradation
Organism: an organism or community that the file does not name
3 reactions.
The model file names no subsystems; reactions are grouped by the subsystem or pathway that their identifiers have in BiGG, VMH, KEGG or MetaCyc, so a group may be only a fragment of its pathway.

- NADPH + O2 + H+ + Vitamin E => H2O + NADP + 13'-OH-alpha-tocopherol in the cytosol. alpha-tocopherol omega-hydroxylase (EC 1.14.13.30), no gene assigned.
- O2 + Vitamin E + Red-NADPH-Hemoprotein-Reductases <=> H2O + H+ + Flavin + 13'-OH-alpha-tocopherol in the cytosol. rxn44021_c (EC 1.14.14.94), no gene assigned.
- NADPH + O2 + H+ + Vitamin E => H2O + NADP + 13'-OH-alpha-tocopherol in the cytosol. alpha-tocopherol omega-hydroxylase (EC 1.14.13.30), no gene assigned.